Pathway: ABC transporters - Ehrlichia chaffeensis Jax
KEGG pathway echj02010
Organism: Ehrlichia chaffeensis Jax (Prokaryotes > Bacteria > Alphaproteobacteria > Ehrlichia)
Genes are placed on KEGG's reference pathway by orthology. The organism may not use every step.
Only part of this genome's gene assignments is listed here.
Class: Environmental Information Processing > Membrane transport

The ATP-binding cassette (ABC) transporters form one of the largest known protein families, and are widespread in bacteria, archaea, and eukaryotes. They couple ATP hydrolysis to active transport of a wide variety of substrates such as ions, sugars, lipids, sterols, peptides, proteins, and drugs. The structure of a prokaryotic ABC transporter usually consists of three components; typically two integral membrane proteins each having six transmembrane segments, two peripheral proteins that bind and hydrolyze ATP, and a periplasmic (or lipoprotein) substrate-binding protein. Many of the genes for the three components form operons as in fact observed in many bacterial and archaeal genomes. On the other hand, in a typical eukaryotic ABC transporter, the membrane spanning protein and the ATP-binding protein are fused, forming a multi-domain protein with the membrane-spanning domain (MSD) and the nucleotide-binding domain (NBD).

[Interactions and regulation (reference wiring, genes placed by orthology)]
- Orthophosphate is linked to the complex of pstB + pstC (relation type not given).
- Fe3+ is linked to futA1 (relation type not given).
- Heme is linked to the complex of ccmA + ccmC (relation type not given).
- Phospholipid is linked to the complex of ECHJAX_1000 [mlaE] + ECHJAX_1011 [mlaC] (relation type not given).

[Genes]
- futA1 (ECHJAX_0902): iron(III) transport system substrate-binding protein [K02012]
- pstB (ECHJAX_0677): phosphate transport system ATP-binding protein [K02036; EC 7.3.2.1]
- pstC (ECHJAX_0179): phosphate transport system permease protein [K02037]
- ECHJAX_1000: permease family protein [K02066]
- ccmA (ECHJAX_0813): heme exporter protein A [K02193; EC 7.6.2.5]
- ccmC (ECHJAX_0787): heme exporter protein C [K02195]
- ECHJAX_1011: toluene tolerance, Ttg2 family protein [K07323]
- ECHJAX_0731: type I secretion system ATPase family protein [K12536]
